One subsystem of Path2Models BMID000000142247, a genome-scale metabolic model of Phaeobacter gallaeciensis (strain 2.10): 1 reaction and 2 genes.
The model assigns no subsystems; reactions are grouped by the KEGG pathway of their KEGG reaction, so a group may be only a fragment of its pathway. Arrows are two-way because the pipeline did not curate directions.

1. 3,5-dibromo-4-hydroxybenzamide hydro-lyase (nitrile-forming), EC 4.2.1.84
   H2O + 3,5-dibromo-4-oxidobenzonitrile(1-) <=> 3,5-Dibromo-4-hydroxybenzamide  (intracellular)
   Genes: PGA2_c21890 or PGA2_c21900

Subsystem: Fluorobenzoate degradation